One subsystem of EMBL GEMs Selenomonas ruminantium WCT3, a genome-scale metabolic model of Selenomonas ruminantium WCT3: 4 reactions and 4 genes.
The model file names no subsystems; reactions are grouped by the subsystem or pathway that their identifiers have in BiGG, VMH, KEGG or MetaCyc, so a group may be only a fragment of its pathway.

reaction | equation | compartment | EC | gene rule | PMID
Adenylate kinase (Inorganic triphosphate) | AMP + Inorganic triphosphate <-> ADP + Diphosphate | cytosol | 2.7.4.3 | WP_033169646.1 | -
CMP deaminase | CMP + H+ + H2O -> Ammonium + UMP | cytosol | 3.5.4.12 | WP_074513811.1 | -
CTP synthase  NH3 | ATP + Ammonium + UTP -> ADP + CTP + 2 H+ + Phosphate | cytosol | 6.3.4.2 | WP_074514356.1 | -
5-Methylcytosine aminohydrolase | H+ + H2O + 5-Methylcytosine <-> Ammonium + Thymine | cytosol | 3.5.4.1 | WP_074513570.1 | -

Genes: WP_033169646.1, WP_074513811.1, WP_074514356.1, WP_074513570.1

Subsystem: Nucleotide Metabolism